One subsystem of blankName (saracardoso/Metabolic_Models), a genome-scale metabolic model of Homo sapiens: 4034 reactions and 586 genes (part 11 of 21).

reaction | equation | compartment | EC | gene rule | PMID
MAR08313 | fucfuc132galacglcgal14acglcgalgluside heparan sulfate [cytosol] => fucfuc132galacglcgal14acglcgalgluside heparan sulfate [extracellular] | several | - | - | - Closed in the default model.
MAR08315 | fucfucfucgalacglcgal14acglcgalgluside heparan sulfate [cytosol] => fucfucfucgalacglcgal14acglcgalgluside heparan sulfate [extracellular] | several | - | - | - Closed in the default model.
MAR08321 | IV3Neu5Ac,III4Fuc-Lc4Cer [cytosol] => IV3Neu5Ac,III4Fuc-Lc4Cer [extracellular] | several | - | - | - Closed in the default model.
MAR08324 | lacto-N-fucopentaosyl-III-ceramide [cytosol] => lacto-N-fucopentaosyl-III-ceramide [extracellular] | several | - | - | - Closed in the default model.
MAR08329 | 3,8-LD1 [cytosol] => 3,8-LD1 [extracellular] | several | - | - | - Closed in the default model.
MAR08336 | III3Fuc-nLc6Cer [cytosol] => III3Fuc-nLc6Cer [extracellular] | several | - | - | - Closed in the default model.
MAR08339 | VI3NeuAc-nLc6Cer [cytosol] => VI3NeuAc-nLc6Cer [extracellular] | several | - | - | - Closed in the default model.
MAR08340 | L-arabinose [cytosol] <=> L-arabinose [extracellular] | several | - | - | -
MAR08343 | L-arabitol [cytosol] => L-arabitol [extracellular] | several | - | - | -
MAR08374 | chitin-component [cytosol] => chitin-component [extracellular] | several | - | - | - Closed in the default model.
MAR08408 | H2O2 [cytosol] => H2O2 [extracellular] | several | - | - | - Closed in the default model.
MAR08420 | 2,6-dimethylheptanoyl-carnitine [cytosol] <=> 2,6-dimethylheptanoyl-carnitine [extracellular] | several | - | - | -
MAR08520 | 1-alkyl-2-lysoglycerol-3-phosphocholine [cytosol] => 1-alkyl-2-lysoglycerol-3-phosphocholine [extracellular] | several | - | - | - Closed in the default model.
MAR08536 | tyramine-O-sulfate [cytosol] => tyramine-O-sulfate [extracellular] | several | - | - | - Closed in the default model.
MAR08567 | maltodecaose [cytosol] => maltodecaose [extracellular] | several | - | - | - Closed in the default model.
MAR08586 | maltose [cytosol] <=> maltose [extracellular] | several | - | SLC2A3 | -
MAR08593 | androsterone [cytosol] <=> androsterone [extracellular] | several | - | - | -
MAR08595 | limonene [cytosol] <=> limonene [extracellular] | several | - | - | -
MAR08597 | (-)-trans-carveol [cytosol] <=> (-)-trans-carveol [extracellular] | several | - | - | -
MAR08599 | perillyl alcohol [cytosol] => perillyl alcohol [extracellular] | several | - | - | - Closed in the default model.
MAR08600 | (+)-alpha-pinene [cytosol] => (+)-alpha-pinene [extracellular] | several | - | - | - Closed in the default model.
MAR08602 | alpha-pinene-oxide [cytosol] => alpha-pinene-oxide [extracellular] | several | - | - | - Closed in the default model.
MAR08612 | aquacob(III)alamin [extracellular] => aquacob(III)alamin [cytosol] | several | - | - | -
MAR08636 | cytosine [cytosol] <=> cytosine [extracellular] | several | - | SLC29A2 | -
MAR08678 | cortisol [cytosol] <=> cortisol [extracellular] | several | - | - | -
MAR08679 | corticosterone [cytosol] <=> corticosterone [extracellular] | several | - | - | -
MAR08686 | 3-mercaptolactate-cysteine-disulfide [cytosol] => 3-mercaptolactate-cysteine-disulfide [extracellular] | several | - | - | - Closed in the default model.
MAR08696 | beta-carotene [cytosol] <=> beta-carotene [extracellular] | several | - | - | -
MAR08723 | dopamine-3-O-sulfate [cytosol] => dopamine-3-O-sulfate [extracellular] | several | - | - | -
MAR08732 | 3 Na+ [extracellular] + selenate [extracellular] => 3 Na+ [cytosol] + selenate [cytosol] | several | - | SLC13A1 | - Closed in the default model.
MAR08760 | D-tagatose [extracellular] => D-tagatose [cytosol] | several | - | - | - Closed in the default model.
MAR08797 | phenylacetylglutamine [cytosol] <=> phenylacetylglutamine [extracellular] | several | - | - | -
MAR08846 | dehydroascorbic acid [cytosol] <=> dehydroascorbic acid [extracellular] | several | - | SLC2A3 or SLC2A1 or SLC2A4 | -
MAR08849 | 3,5,3-triiodothyronine-4-sulfate [cytosol] => 3,5,3-triiodothyronine-4-sulfate [extracellular] | several | - | - | - Closed in the default model.
MAR08850 | ATP [cytosol] + H2O [cytosol] + testosterone glucuronide [cytosol] => ADP [cytosol] + H+ [cytosol] + Pi [cytosol] + testosterone glucuronide [extracellular] | several | - | ABCC1 | -
MAR08852 | testosterone [cytosol] <=> testosterone [extracellular] | several | - | - | -
MAR08853 | 3 Na+ [extracellular] + thiosulfate [extracellular] => 3 Na+ [cytosol] + thiosulfate [cytosol] | several | - | SLC13A1 | - Closed in the default model.
MAR08854 | thromboxane A2 [cytosol] <=> thromboxane A2 [extracellular] | several | - | - | -
MAR08863 | 12-hydroxydodecanoic acid [cytosol] => 12-hydroxydodecanoic acid [extracellular] | several | - | - | - Closed in the default model.
MAR08864 | 14-hydroxytetradecanoic acid [cytosol] => 14-hydroxytetradecanoic acid [extracellular] | several | - | - | - Closed in the default model.
MAR08865 | 16-hydroxyhexadecanoic acid [cytosol] => 16-hydroxyhexadecanoic acid [extracellular] | several | - | - | - Closed in the default model.
MAR08866 | 19-hydroxytestosterone [cytosol] => 19-hydroxytestosterone [extracellular] | several | - | - | - Closed in the default model.
MAR08869 | aflatoxin B1-exo-8,9-epoxide [cytosol] => aflatoxin B1-exo-8,9-epoxide [extracellular] | several | - | - | - Closed in the default model.
MAR08870 | estradiol-17beta [cytosol] <=> estradiol-17beta [extracellular] | several | - | - | -
MAR08873 | IV3NeuAc,III3Fuc-nLc4Cer [cytosol] <=> IV3NeuAc,III3Fuc-nLc4Cer [extracellular] | several | - | - | -
MAR08878 | globoside [cytosol] <=> globoside [extracellular] | several | - | - | -
MAR08881 | GD1beta [cytosol] <=> GD1beta [extracellular] | several | - | - | -
MAR08883 | GD1c [cytosol] => GD1c [extracellular] | several | - | - | - Closed in the default model.
MAR08889 | betaine [extracellular] + 2 Na+ [extracellular] => betaine [cytosol] + 2 Na+ [cytosol] | several | - | SLC6A12 | - Closed in the default model.
MAR08892 | ATP [cytosol] + H2O [cytosol] + K+ [extracellular] => ADP [cytosol] + H+ [cytosol] + K+ [cytosol] + Pi [cytosol] | several | 3.6.3.10 | (ATP4A and ATP4B) or (ATP12A and ATP4B) | - Closed in the default model.
MAR08893 | glycerate [cytosol] => glycerate [extracellular] | several | - | - | -
MAR08896 | GP1calpha [cytosol] => GP1calpha [extracellular] | several | - | - | - Closed in the default model.
MAR08898 | GP1c [cytosol] => GP1c [extracellular] | several | - | - | - Closed in the default model.
MAR08899 | GQ1balpha [cytosol] <=> GQ1balpha [extracellular] | several | - | - | -
MAR08901 | GQ1b [cytosol] <=> GQ1b [extracellular] | several | - | - | -
MAR08903 | GT1a [cytosol] => GT1a [extracellular] | several | - | - | - Closed in the default model.
MAR08905 | 4-hydroxy-17beta-estradiol [cytosol] => 4-hydroxy-17beta-estradiol [extracellular] | several | - | - | - Closed in the default model.
MAR08907 | 4-hydroxyphenylacetate [cytosol] <=> 4-hydroxyphenylacetate [extracellular] | several | - | - | -
MAR08913 | lactose [Golgi apparatus] => lactose [cytosol] | several | - | - | - Closed in the default model.
MAR08763 | lactose [cytosol] => lactose [lysosome] | several | - | - | - Closed in the default model.
MAR08925 | Na+ [extracellular] + NH3 [cytosol] => Na+ [cytosol] + NH3 [extracellular] | several | - | SLC9A3 or SLC9A1 or SLC9A2 | - Closed in the default model.
MAR08927 | (1R,2S)-naphthalene 1,2-oxide [cytosol] => (1R,2S)-naphthalene 1,2-oxide [extracellular] | several | - | - | - Closed in the default model.
MAR08931 | progesterone [cytosol] <=> progesterone [extracellular] | several | - | - | -
MAR09173 | XTP [cytosol] <=> XTP [extracellular] | several | - | - | -
MAR09175 | itaconate [cytosol] => itaconate [extracellular] | several | - | - | - Closed in the default model.
MAR09176 | estriol [cytosol] <=> estriol [extracellular] | several | - | - | -
MAR09182 | D-arginine [cytosol] <=> D-arginine [extracellular] | several | - | - | -
MAR09183 | ADP-glucose [cytosol] => ADP-glucose [extracellular] | several | - | - | - Closed in the default model.
MAR09184 | ADP-mannose [cytosol] => ADP-mannose [extracellular] | several | - | - | - Closed in the default model.
MAR09185 | D-ribulose [cytosol] <=> D-ribulose [extracellular] | several | - | - | -
MAR09187 | glucose-1,6-bisphosphate [cytosol] <=> glucose-1,6-bisphosphate [extracellular] | several | - | - | -
MAR09188 | hyodeoxycholate [cytosol] => hyodeoxycholate [extracellular] | several | - | - | - Closed in the default model.
MAR09189 | glycodeoxycholate [cytosol] => glycodeoxycholate [extracellular] | several | - | - | - Closed in the default model.
MAR09193 | agmatine [cytosol] => agmatine [extracellular] | several | - | SLC22A2 | - Closed in the default model.
MAR09608 | lipoic acid [extracellular] + 2 Na+ [extracellular] => lipoic acid [cytosol] + 2 Na+ [cytosol] | several | - | SLC5A6 | -
MAR09610 | Na+ [extracellular] + succinate [extracellular] => Na+ [cytosol] + succinate [cytosol] | several | - | SLC13A2 | - Closed in the default model.
MAR09636 | L-iduronic acid [cytosol] => L-iduronic acid [extracellular] | several | - | - | -
MAR09638 | 4-aminobutanal [cytosol] <=> 4-aminobutanal [extracellular] | several | - | - | -
MAR09639 | alloxan [cytosol] <=> alloxan [extracellular] | several | - | - | -
MAR09641 | sphingosine [cytosol] <=> sphingosine [extracellular] | several | - | - | -
MAR09642 | ADP-ribose-2-phosphate [cytosol] => ADP-ribose-2-phosphate [extracellular] | several | - | - | - Closed in the default model.
MAR09643 | G00040 [cytosol] => G00040 [extracellular] | several | - | - | - Closed in the default model.
MAR09644 | G00079 [cytosol] => G00079 [extracellular] | several | - | - | - Closed in the default model.
MAR09645 | G00082 [cytosol] => G00082 [extracellular] | several | - | - | - Closed in the default model.
MAR09647 | V3(NeuAc)2-Gb5Cer [cytosol] => V3(NeuAc)2-Gb5Cer [extracellular] | several | - | - | - Closed in the default model.
MAR09651 | G00086 [cytosol] => G00086 [extracellular] | several | - | - | - Closed in the default model.
MAR09652 | homovanillate [cytosol] => homovanillate [extracellular] | several | - | - | - Closed in the default model.
MAR09656 | 4-hydroxyretinoic acid [cytosol] => 4-hydroxyretinoic acid [extracellular] | several | - | - | - Closed in the default model.
MAR09657 | 3-deoxy-D-glycero-D-galacto-2-nonulosonic acid [cytosol] <=> 3-deoxy-D-glycero-D-galacto-2-nonulosonic acid [extracellular] | several | - | - | -
MAR09659 | eumelanin [cytosol] => eumelanin [extracellular] | several | - | - | - Closed in the default model.
MAR09720 | dolichol [cytosol] => dolichol [extracellular] | several | - | - | - Closed in the default model.
MAR09728 | glycogen [cytosol] <=> glycogen [extracellular] | several | - | - | -
MAR04312 | D-glucitol [cytosol] <=> D-glucitol [extracellular] | several | - | ARCN1 or COPE or COPA or COPB1 or COPG2 or COPG1 or COPB2 | -
MAR08430 | creatine-phosphate [mitochondria] => creatine-phosphate [cytosol] | several | - | - | - Closed in the default model.
Transport of Creatine Phosphate, Extracellular (Assumed Diffusion) | creatine-phosphate [cytosol] <=> creatine-phosphate [extracellular] | several | - | - | -
MAR08070 | (S)-3-sulfolactate [mitochondria] => (S)-3-sulfolactate [cytosol] | several | - | - | -
MAR08071 | (S)-3-sulfolactate [cytosol] => (S)-3-sulfolactate [extracellular] | several | - | - | - Closed in the default model.
MAR09015 | SAM [cytosol] => SAM [mitochondria] | several | - | SLC25A26 | 14674884
MAR09019 | CDP [cytosol] => CDP [mitochondria] | several | - | - | -
MAR00166 | pentanoyl-CoA [cytosol] <=> pentanoyl-CoA [mitochondria] | several | - | - | -
MAR00172 | heptanoyl-CoA [cytosol] => heptanoyl-CoA [mitochondria] | several | - | - | - Closed in the default model.
MAR00175 | octanoyl-CoA [cytosol] <=> octanoyl-CoA [mitochondria] | several | - | - | -
MAR00178 | nonanoyl-CoA [cytosol] => nonanoyl-CoA [mitochondria] | several | - | - | - Closed in the default model.
MAR00182 | decanoyl-CoA [cytosol] <=> decanoyl-CoA [mitochondria] | several | - | - | -
MAR00185 | undecanoyl-CoA [cytosol] => undecanoyl-CoA [mitochondria] | several | - | - | - Closed in the default model.
MAR00578 | acyl-CoA pool [cytosol] => acyl-CoA pool [mitochondria] | several | - | - | 1550861
MAR00587 | CL pool [cytosol] <=> CL pool [mitochondria] | several | - | - | -
MAR00962 | 5(S)-HPETE [cytosol] <=> 5(S)-HPETE [mitochondria] | several | - | - | -
MAR01145 | 5-oxo-6-trans-LTB4 [cytosol] <=> 5-oxo-6-trans-LTB4 [mitochondria] | several | - | - | -
MAR01173 | 3-oxo-10(R)-hydroxy-octadeca-(6E,8E,12Z)-trienoate [cytosol] <=> 3-oxo-10(R)-hydroxy-octadeca-(6E,8E,12Z)-trienoate [mitochondria] | several | - | - | -
MAR01187 | 5-oxo-(6E)-12-epi-LTB4 [cytosol] <=> 5-oxo-(6E)-12-epi-LTB4 [mitochondria] | several | - | - | -
MAR01215 | 3-oxo-10(S)-hydroxy-octadeca-(6E,8E,12Z)-trienoate [cytosol] <=> 3-oxo-10(S)-hydroxy-octadeca-(6E,8E,12Z)-trienoate [mitochondria] | several | - | - | -
MAR01243 | 20-COOH-10,11-dihydro-LTB4 [cytosol] => 20-COOH-10,11-dihydro-LTB4 [mitochondria] | several | - | - | - Closed in the default model.
MAR01267 | 10,11-dihydro-LTB4-CoA [cytosol] => 10,11-dihydro-LTB4-CoA [mitochondria] | several | - | - | - Closed in the default model.
MAR01284 | 10,11-dihydro-12-epi-LTB4 [cytosol] <=> 10,11-dihydro-12-epi-LTB4 [mitochondria] | several | - | - | -
MAR01572 | HMG-CoA [cytosol] <=> HMG-CoA [mitochondria] | several | - | - | -
MAR01602 | 5beta-cholestan-3alpha,7alpha,12alpha-triol [cytosol] => 5beta-cholestan-3alpha,7alpha,12alpha-triol [mitochondria] | several | - | - | 12543708 Closed in the default model.
MAR01925 | cholesterol-STAR [cytosol] => cholesterol-STAR [mitochondria] | several | - | - | - Closed in the default model.
MAR01930 | isocaproic-aldehyde [mitochondria] => isocaproic-aldehyde [cytosol] | several | - | - | -
MAR08100 | isocaproic-aldehyde [cytosol] <=> isocaproic-aldehyde [extracellular] | several | - | - | -
MAR01936 | pregnenolone [cytosol] <=> pregnenolone [mitochondria] | several | - | - | -
MAR01994 | 11-deoxycortisol [cytosol] => 11-deoxycortisol [mitochondria] | several | - | - | 15583024 Closed in the default model.
MAR01997 | cortisol [cytosol] <=> cortisol [mitochondria] | several | - | - | -
MAR02008 | 11-deoxycorticosterone [cytosol] => 11-deoxycorticosterone [mitochondria] | several | - | - | 15583024
MAR02012 | aldosterone [mitochondria] => aldosterone [cytosol] | several | - | - | -
MAR02013 | aldosterone [cytosol] <=> aldosterone [extracellular] | several | - | - | -
MAR02065 | estrone-2,3-quinone [cytosol] <=> estrone-2,3-quinone [mitochondria] | several | - | - | -
MAR02080 | estrone-3,4-quinone [cytosol] <=> estrone-3,4-quinone [mitochondria] | several | - | - | -
MAR02094 | 17beta-estradiol-3,4-quinone [cytosol] + H+ [inner mitochondria] => 17beta-estradiol-3,4-quinone [mitochondria] + H+ [mitochondria] | several | - | - | -
MAR02105 | 17beta-estradiol-2,3-quinone [cytosol] <=> 17beta-estradiol-2,3-quinone [mitochondria] | several | - | - | -
MAR03762 | 2-methyl-3-oxopropanoate [cytosol] <=> 2-methyl-3-oxopropanoate [mitochondria] | several | - | - | -
MAR03789 | methylmalonate [cytosol] => methylmalonate [mitochondria] | several | - | - | - Closed in the default model.
MAR03818 | L-glutamate 5-semialdehyde [cytosol] => L-glutamate 5-semialdehyde [mitochondria] | several | - | - | - Closed in the default model.
MAR03946 | H2O2 [cytosol] => H2O2 [mitochondria] | several | - | - | - Closed in the default model.
MAR03954 | aminoacetone [mitochondria] => aminoacetone [cytosol] | several | - | - | -
Assumed Passive Diffusion into Extracellular Space | aminoacetone [extracellular] <=> aminoacetone [cytosol] | several | - | - | -
MAR04205 | thiamin-PP [cytosol] + H+ [inner mitochondria] => H+ [mitochondria] + thiamin-PP [mitochondria] | several | - | - | - Closed in the default model.
MAR04266 | nicotinamide D-ribonucleotide [cytosol] => nicotinamide D-ribonucleotide [mitochondria] | several | - | - | - Closed in the default model.
MAR04684 | phenylacetaldehyde [cytosol] + H+ [inner mitochondria] => H+ [mitochondria] + phenylacetaldehyde [mitochondria] | several | - | - | - Closed in the default model.
MAR04720 | pantetheine [cytosol] <=> pantetheine [mitochondria] | several | - | - | -
MAR04729 | N-pantothenoylcysteine [cytosol] => N-pantothenoylcysteine [mitochondria] | several | - | - | - Closed in the default model.
MAR04738 | 2-aminoadipate 6-semialdehyde [cytosol] + L-2-aminoadipate [mitochondria] => 2-aminoadipate 6-semialdehyde [mitochondria] + L-2-aminoadipate [cytosol] | several | - | - | - Closed in the default model.
MAR04754 | protoporphyrinogen IX [cytosol] => protoporphyrinogen IX [mitochondria] | several | - | ABCB6 | - Closed in the default model.
MAR04756 | protoporphyrin [cytosol] <=> protoporphyrin [mitochondria] | several | - | ABCB6 | -
MAR04760 | heme [cytosol] <=> heme [mitochondria] | several | - | ABCB6 | 17785948
MAR04843 | GDP [cytosol] + GTP [mitochondria] => GDP [mitochondria] + GTP [cytosol] | several | - | ALDH3A1 or ALDH3B2 or ALDH1A3 | 11078702 Closed in the default model.
MAR04850 | dUMP [mitochondria] => dUMP [cytosol] | several | - | - | 12657464, 14519855, 16194150
MAR07859 | dUMP [cytosol] <=> dUMP [nucleus] | several | - | - | -
MAR04870 | malonate [cytosol] + Pi [mitochondria] => malonate [mitochondria] + Pi [cytosol] | several | - | SLC25A10 | 14598172, 10585886, 4424886, 4441366, 5099217, 8329439 Closed in the default model.
MAR04871 | malonate [cytosol] + sulfate [mitochondria] => malonate [mitochondria] + sulfate [cytosol] | several | - | SLC25A10 | 14598172, 10585886, 4424886, 4441366, 5099217, 8329439 Closed in the default model.
MAR04872 | malonate [cytosol] + sulfite [mitochondria] => malonate [mitochondria] + sulfite [cytosol] | several | - | SLC25A10 | 14598172, 10585886, 4424886, 4441366, 5099217, 8329439 Closed in the default model.
MAR04874 | NH3 [cytosol] => NH3 [mitochondria] | several | - | - | 3888072 Closed in the default model.
MAR04888 | H2O [cytosol] <=> H2O [mitochondria] | several | - | AQP8 | 3888072, 4684694
MAR04898 | O2 [cytosol] <=> O2 [mitochondria] | several | - | - | -
MAR04905 | ATP [cytosol] + Pi [mitochondria] => ATP [mitochondria] + Pi [cytosol] | several | - | - | 8132483
MAR04914 | CoA [cytosol] <=> CoA [mitochondria] | several | - | SLC25A16 or SLC25A42 | 14598172, 19429682
MAR04922 | CO2 [cytosol] => CO2 [mitochondria] | several | - | - | 3888072, 911815 Closed in the default model.
MAR04951 | urea [cytosol] <=> urea [mitochondria] | several | - | AQP9 | 10505683, 10747366, 11546670, 12571750, 12856182, 8514890, 9124577
MAR04979 | thymine [cytosol] => thymine [mitochondria] | several | - | - | 12838422, 168203, 3728675, 8438778, 12006583, 14747464, 16595656, 17187757, 17279066, 6778226, 7479738, 7419607, 1260500 Closed in the default model.
MAR04998 | dGMP [mitochondria] => dGMP [cytosol] | several | - | - | - Closed in the default model.
MAR05014 | dihydrothymine [mitochondria] => dihydrothymine [cytosol] | several | - | - | 1260500 Closed in the default model.
Transport of 5, 6-Dihydrothymine, Sodium Symport | dihydrothymine [cytosol] + Na+ [cytosol] => Na+ [extracellular] + dihydrothymine [extracellular] | several | 3.1.1.4 | - | - Closed in the default model.
Transport of 5, 6-Dihydrothymine, Diffusion | dihydrothymine [cytosol] => dihydrothymine [extracellular] | several | 3.1.1.4 | - | - Closed in the default model.
MAR05022 | NH4+ [cytosol] => NH4+ [mitochondria] | several | - | RHAG or RHBG or RHCG | - Closed in the default model.
MAR05036 | guanosine [mitochondria] => guanosine [cytosol] | several | - | SLC29A1 | 12838422, 12006583, 14747464, 16595656, 17187757, 17279066, 7479738
MAR05037 | guanosine [cytosol] <=> guanosine [extracellular] | several | - | SLC29A1 or SLC29A2 | 12838422, 12006583, 14747464, 16595656, 17187757, 17279066, 7479738
MAR05129 | guanosine [extracellular] + Na+ [extracellular] => guanosine [cytosol] + Na+ [cytosol] | several | - | SLC28A2 or SLC28A3 | 12856181, 10772724 Closed in the default model.
MAR07729 | guanosine [cytosol] => guanosine [lysosome] | several | - | SLC29A3 | - Closed in the default model.
MAR06360 | guanosine [extracellular] + 2 Na+ [extracellular] => guanosine [cytosol] + 2 Na+ [cytosol] | several | - | SLC28A3 | 12856181 Closed in the default model.
Guanosine Transport in via Proton Symport Reversible | guanosine [extracellular] + H+ [extracellular] => guanosine [cytosol] + H+ [cytosol] | several | - | SLC28A3 | - Closed in the default model.
MAR05043 | Pi [cytosol] + H+ [inner mitochondria] => H+ [mitochondria] + Pi [mitochondria] | several | - | SLC25A3 | 14598172, 18406340, 2670944, 8132483
MAR05222 | mitoApo-[ACP] [cytosol] => mitoApo-[ACP] [mitochondria] | several | - | - | - Closed in the default model.
MAR05225 | STAR [mitochondria] => STAR [cytosol] | several | - | - | - Closed in the default model.
MAR05224 | STAR [cytosol] => STAR [lysosome] | several | - | - | - Closed in the default model.
MAR05304 | dTMP [cytosol] => dTMP [mitochondria] | several | - | - | 17124168 Closed in the default model.
MAR05361 | propanoyl-CoA [cytosol] => propanoyl-CoA [mitochondria] | several | - | - | - Closed in the default model.
MAR06328 | ADP [cytosol] + ATP [mitochondria] <=> ADP [mitochondria] + ATP [cytosol] | several | - | SLC25A5 or SLC25A4 or SLC25A6 | 1459, 18406340, 8132483, 14598172
MAR06338 | ATP [mitochondria] + dATP [cytosol] => ATP [cytosol] + dATP [mitochondria] | several | - | SLC25A19 | 14598172 Closed in the default model.
MAR06339 | ATP [mitochondria] + dGTP [cytosol] => ATP [cytosol] + dGTP [mitochondria] | several | - | SLC25A19 | 14598172 Closed in the default model.
MAR06340 | ATP [mitochondria] + dUTP [cytosol] => ATP [cytosol] + dUTP [mitochondria] | several | - | SLC25A19 | 14598172 Closed in the default model.
MAR06341 | ADP [mitochondria] + dATP [cytosol] => ADP [cytosol] + dATP [mitochondria] | several | - | SLC25A19 | 14598172 Closed in the default model.
MAR06342 | ADP [mitochondria] + dGTP [cytosol] => ADP [cytosol] + dGTP [mitochondria] | several | - | SLC25A19 | 14598172 Closed in the default model.
MAR06343 | ADP [mitochondria] + dUTP [cytosol] => ADP [cytosol] + dUTP [mitochondria] | several | - | SLC25A19 | 14598172 Closed in the default model.
MAR06438 | 3-carboxy-alpha-chromanol [cytosol] <=> 3-carboxy-alpha-chromanol [mitochondria] | several | - | - | -
MAR06454 | gamma-carboxyethyl-hydroxychroman [mitochondria] => gamma-carboxyethyl-hydroxychroman [cytosol] | several | - | - | -
MAR06469 | 13-carboxy-gamma-tocopherol [cytosol] => 13-carboxy-gamma-tocopherol [mitochondria] | several | - | - | -
MAR06513 | FAD [mitochondria] + FADH2 [cytosol] => FAD [cytosol] + FADH2 [mitochondria] | several | - | - | - Closed in the default model.
MAR06517 | hydrogen-cyanide [cytosol] => hydrogen-cyanide [mitochondria] | several | - | - | - Closed in the default model.
MAR06890 | 4-hydroxybenzoate [cytosol] <=> 4-hydroxybenzoate [mitochondria] | several | - | - | -
MAR06902 | all-trans-decaprenyl-diphosphate [cytosol] <=> all-trans-decaprenyl-diphosphate [mitochondria] | several | - | - | -
MAR07638 | H+ [cytosol] => H+ [mitochondria] | several | - | SLC25A14 or UCP1 or SLC25A27 or UCP3 or UCP2 | -
MAR07708 | glyoxalate [cytosol] => glyoxalate [mitochondria] | several | - | - | - Closed in the default model.
MAR07757 | succinyl-CoA [cytosol] + H+ [inner mitochondria] => H+ [mitochondria] + succinyl-CoA [mitochondria] | several | - | DBI | -
MAR07769 | SAH [cytosol] + SAM [mitochondria] <=> SAH [mitochondria] + SAM [cytosol] | several | - | SLC25A26 | 14674884
MAR07833 | ATP [mitochondria] + dTTP [cytosol] => ATP [cytosol] + dTTP [mitochondria] | several | - | SLC25A19 | - Closed in the default model.
MAR07834 | ADP [mitochondria] + dTTP [cytosol] => ADP [cytosol] + dTTP [mitochondria] | several | - | SLC25A19 | - Closed in the default model.
MAR07845 | ADP [mitochondria] + dCTP [cytosol] => ADP [cytosol] + dCTP [mitochondria] | several | - | SLC25A19 | - Closed in the default model.
MAR07846 | ATP [mitochondria] + dCTP [cytosol] => ATP [cytosol] + dCTP [mitochondria] | several | - | SLC25A19 | - Closed in the default model.
MAR07914 | 10-formyl-THF-glu(5) [mitochondria] => 10-formyl-THF-glu(5) [cytosol] | several | - | - | - Closed in the default model.
MAR07915 | 10-formyl-THF-glu(5) [cytosol] => 10-formyl-THF-glu(5) [lysosome] | several | - | - | - Closed in the default model.
MAR07917 | 10-formyl-THF-glu(6) [mitochondria] => 10-formyl-THF-glu(6) [cytosol] | several | - | - | - Closed in the default model.
MAR07918 | 10-formyl-THF-glu(6) [cytosol] => 10-formyl-THF-glu(6) [lysosome] | several | - | - | - Closed in the default model.
MAR07923 | 10-formyl-THF-glu(7) [mitochondria] => 10-formyl-THF-glu(7) [cytosol] | several | - | - | -
MAR07924 | 10-formyl-THF-glu(7) [cytosol] => 10-formyl-THF-glu(7) [lysosome] | several | - | - | -
MAR07995 | vitamin D2 [cytosol] <=> vitamin D2 [mitochondria] | several | - | - | -
MAR07998 | 25-hydroxyvitamin D2 [cytosol] <=> 25-hydroxyvitamin D2 [mitochondria] | several | - | - | -
MAR08000 | (24R)-24,25-dihydroxycalciol [mitochondria] => (24R)-24,25-dihydroxycalciol [cytosol] | several | - | - | - Closed in the default model.
MAR08007 | (24R)-24,25-dihydroxycalciol [cytosol] => (24R)-24,25-dihydroxycalciol [extracellular] | several | - | - | - Closed in the default model.
MAR08001 | 24R,25-dihyoxyvitamin D2 [mitochondria] => 24R,25-dihyoxyvitamin D2 [cytosol] | several | - | - | -
MAR08002 | 24R,25-dihyoxyvitamin D2 [cytosol] => 24R,25-dihyoxyvitamin D2 [extracellular] | several | - | - | -
MAR08009 | calcidiol [cytosol] <=> calcidiol [mitochondria] | several | - | - | -
MAR08089 | L-3-amino-isobutanoate [mitochondria] => L-3-amino-isobutanoate [cytosol] | several | - | ABAT | -
MAR08090 | L-3-amino-isobutanoate [cytosol] => L-3-amino-isobutanoate [extracellular] | several | - | - | - Closed in the default model.
3-Amino-Isobutyrate Transport, Sodium Symport | L-3-amino-isobutanoate [extracellular] + 2 Na+ [extracellular] <=> L-3-amino-isobutanoate [cytosol] + 2 Na+ [cytosol] | several | - | - | 21501141, 15058382, 18195088
3-Amino-Isobutyrate Transport, Proton Symport | H+ [extracellular] + L-3-amino-isobutanoate [extracellular] => H+ [cytosol] + L-3-amino-isobutanoate [cytosol] | several | - | - | 21501141, 15058382, 18195088 Closed in the default model.
MAR08120 | pentaglutamyl-folate(THF) [mitochondria] => pentaglutamyl-folate(THF) [cytosol] | several | - | - | - Closed in the default model.
MAR08119 | pentaglutamyl-folate(THF) [cytosol] => pentaglutamyl-folate(THF) [lysosome] | several | - | - | - Closed in the default model.
MAR08122 | hexaglutamyl-folate(DHF) [mitochondria] => hexaglutamyl-folate(DHF) [cytosol] | several | - | - | - Closed in the default model.
MAR08121 | hexaglutamyl-folate(DHF) [cytosol] => hexaglutamyl-folate(DHF) [lysosome] | several | - | - | - Closed in the default model.
MAR08124 | hexaglutamyl-folate(THF) [mitochondria] => hexaglutamyl-folate(THF) [cytosol] | several | - | - | - Closed in the default model.
MAR08123 | hexaglutamyl-folate(THF) [cytosol] => hexaglutamyl-folate(THF) [lysosome] | several | - | - | - Closed in the default model.
MAR08126 | heptaglutamyl-folate(DHF) [mitochondria] => heptaglutamyl-folate(DHF) [cytosol] | several | - | - | -
MAR08125 | heptaglutamyl-folate(DHF) [cytosol] => heptaglutamyl-folate(DHF) [lysosome] | several | - | - | -
MAR08128 | heptaglutamyl-folate(THF) [mitochondria] => heptaglutamyl-folate(THF) [cytosol] | several | - | - | -
MAR08127 | heptaglutamyl-folate(THF) [cytosol] => heptaglutamyl-folate(THF) [lysosome] | several | - | - | -
MAR08356 | acetaldehyde [cytosol] => acetaldehyde [mitochondria] | several | - | - | - Closed in the default model.
MAR08411 | O2- [cytosol] => O2- [mitochondria] | several | - | - | - Closed in the default model.
MAR08505 | lactaldehyde [cytosol] => lactaldehyde [mitochondria] | several | - | - | - Closed in the default model.
MAR08510 | (R)-S-lactoylglutathione [cytosol] <=> (R)-S-lactoylglutathione [mitochondria] | several | - | - | -
MAR08562 | indole-3-acetaldehyde [cytosol] => indole-3-acetaldehyde [mitochondria] | several | - | - | - Closed in the default model.
MAR08614 | cob(II)alamin [cytosol] => cob(II)alamin [mitochondria] | several | - | MMAA | -
MAR08627 | N-acetyl-L-aspartate [mitochondria] => N-acetyl-L-aspartate [cytosol] | several | - | - | - Closed in the default model.
Transport of N-Acetyl-L-Aspartate | 3 Na+ [cytosol] + N-acetyl-L-aspartate [cytosol] => 3 Na+ [extracellular] + N-acetyl-L-aspartate [extracellular] | several | - | - | 15836629 Closed in the default model.
MAR08680 | corticosterone [cytosol] => corticosterone [mitochondria] | several | - | - | - Closed in the default model.
MAR08776 | hydroxypyruvate [cytosol] => hydroxypyruvate [mitochondria] | several | - | - | - Closed in the default model.
MAR08848 | thiocyanate [mitochondria] => thiocyanate [cytosol] | several | - | - | - Closed in the default model.
MAR06514 | thiocyanate [cytosol] <=> thiocyanate [extracellular] | several | - | - | -
MAR09174 | itaconate [cytosol] => itaconate [mitochondria] | several | - | - | - Closed in the default model.
MAR09194 | agmatine [cytosol] => agmatine [mitochondria] | several | - | - | - Closed in the default model.
MAR09675 | glycolate [mitochondria] => glycolate [cytosol] | several | - | - | - Closed in the default model.
MAR07705 | glycolate [cytosol] => glycolate [peroxisome] | several | - | - | - Closed in the default model.
Diffusion of Glycolate | glycolate [cytosol] <=> glycolate [extracellular] | several | - | - | -
MAR09676 | indoleacetate [mitochondria] => indoleacetate [cytosol] | several | - | - | - Closed in the default model.
Transport of Indole-3-Acetate | indoleacetate [cytosol] <=> indoleacetate [extracellular] | several | - | - | -
MAR09677 | L-1-pyrroline-3-hydroxy-5-carboxylate [mitochondria] => L-1-pyrroline-3-hydroxy-5-carboxylate [cytosol] | several | - | - | - Closed in the default model.
MAR01135 | 20-COOH-LTB4 [cytosol] <=> 20-COOH-LTB4 [peroxisome] | several | - | - | -
MAR01144 | 5-oxo-6-trans-LTB4 [cytosol] <=> 5-oxo-6-trans-LTB4 [peroxisome] | several | - | - | -
MAR01172 | 3-oxo-10(R)-hydroxy-octadeca-(6E,8E,12Z)-trienoate [cytosol] <=> 3-oxo-10(R)-hydroxy-octadeca-(6E,8E,12Z)-trienoate [peroxisome] | several | - | - | -
MAR01188 | 5-oxo-(6E)-12-epi-LTB4 [cytosol] <=> 5-oxo-(6E)-12-epi-LTB4 [peroxisome] | several | - | - | -
MAR01214 | 3-oxo-10(S)-hydroxy-octadeca-(6E,8E,12Z)-trienoate [cytosol] <=> 3-oxo-10(S)-hydroxy-octadeca-(6E,8E,12Z)-trienoate [peroxisome] | several | - | - | -
MAR01242 | 20-COOH-10,11-dihydro-LTB4 [cytosol] => 20-COOH-10,11-dihydro-LTB4 [peroxisome] | several | - | - | - Closed in the default model.
MAR01268 | 10,11-dihydro-LTB4-CoA [cytosol] => 10,11-dihydro-LTB4-CoA [peroxisome] | several | - | - | - Closed in the default model.
MAR01283 | 10,11-dihydro-12-epi-LTB4 [cytosol] <=> 10,11-dihydro-12-epi-LTB4 [peroxisome] | several | - | - | -
MAR01443 | (R)-mevalonate [cytosol] <=> (R)-mevalonate [peroxisome] | several | - | SLC16A1 | 17180682
MAR02067 | estrone-2,3-quinone [cytosol] <=> estrone-2,3-quinone [peroxisome] | several | - | - | -
MAR02082 | estrone-3,4-quinone [cytosol] <=> estrone-3,4-quinone [peroxisome] | several | - | - | -
MAR02093 | 17beta-estradiol-3,4-quinone [cytosol] <=> 17beta-estradiol-3,4-quinone [peroxisome] | several | - | - | -
MAR02104 | 17beta-estradiol-2,3-quinone [cytosol] <=> 17beta-estradiol-2,3-quinone [peroxisome] | several | - | - | -
MAR02407 | (6Z,9Z,12Z,15Z,18Z)-tetracosapentaenoyl-CoA [cytosol] <=> (6Z,9Z,12Z,15Z,18Z)-tetracosapentaenoyl-CoA [peroxisome] | several | - | ABCD1 | -
MAR02509 | (6Z,9Z,12Z,15Z,18Z,21Z)-tetracosahexaenoyl-CoA [cytosol] <=> (6Z,9Z,12Z,15Z,18Z,21Z)-tetracosahexaenoyl-CoA [peroxisome] | several | - | ABCD1 | -
MAR02547 | 5-oxo-EPE [cytosol] <=> 5-oxo-EPE [peroxisome] | several | - | - | -
MAR03008 | ATP [cytosol] + H2O [cytosol] + propanoyl-CoA [cytosol] => ADP [cytosol] + H+ [cytosol] + Pi [cytosol] + propanoyl-CoA [peroxisome] | several | - | IDH3G or PDZD4 or ABCD1 or SLC6A8 or PNCK or DUSP9 or SSR4 or SRPK3 or BCAP31 or PLXNB3 or L1CAM | 18619829 Closed in the default model.
MAR03017 | (13Z)-eicosenoyl-CoA [cytosol] + ATP [cytosol] + H2O [cytosol] => (13Z)-eicosenoyl-CoA [peroxisome] + ADP [cytosol] + H+ [cytosol] + Pi [cytosol] | several | - | IDH3G or PDZD4 or ABCD1 or SLC6A8 or PNCK or DUSP9 or SSR4 or SRPK3 or BCAP31 or PLXNB3 or L1CAM | 18619829
MAR03018 | tricosanoyl-CoA [cytosol] => tricosanoyl-CoA [peroxisome] | several | - | ABCD1 | - Closed in the default model.
MAR03020 | (15Z)-tetracosenoyl-CoA [cytosol] => (15Z)-tetracosenoyl-CoA [peroxisome] | several | - | ABCD1 | -
MAR03021 | 12,15,18,21-tetracosatetraenoyl-CoA [cytosol] => 12,15,18,21-tetracosatetraenoyl-CoA [peroxisome] | several | - | ABCD1 | - Closed in the default model.
MAR03022 | hexacosanoyl-CoA [cytosol] <=> hexacosanoyl-CoA [peroxisome] | several | - | ABCD1 | 18757502
MAR03023 | hexacosenoyl-CoA [cytosol] => hexacosenoyl-CoA [peroxisome] | several | - | ABCD1 | -
MAR03024 | (9Z,12Z,15Z,18Z,21Z)-tetracosapentaenoyl-CoA [cytosol] <=> (9Z,12Z,15Z,18Z,21Z)-tetracosapentaenoyl-CoA [peroxisome] | several | - | ABCD1 | -
MAR03025 | (9Z,12Z,15Z,18Z)-tetracosatetraenoyl-CoA [cytosol] <=> (9Z,12Z,15Z,18Z)-tetracosatetraenoyl-CoA [peroxisome] | several | - | ABCD1 | -
MAR03473 | AMP [peroxisome] + ATP [cytosol] => AMP [cytosol] + ATP [peroxisome] | several | - | SLC25A17 | 16756494, 9874197, 12445829, 14598172, 18406340, 9759482
MAR03947 | H2O2 [cytosol] => H2O2 [peroxisome] | several | - | - | - Closed in the default model.
MAR03948 | isopentenyl-pPP [cytosol] => isopentenyl-pPP [peroxisome] | several | - | - | - Closed in the default model.
MAR04469 | hydroxypyruvate [cytosol] => hydroxypyruvate [peroxisome] | several | - | - | - Closed in the default model.
MAR04890 | H2O [cytosol] => H2O [peroxisome] | several | - | - | 3888072, 4684694 Closed in the default model.
MAR04900 | O2 [cytosol] <=> O2 [peroxisome] | several | - | - | -
MAR04908 | ADP [cytosol] + ATP [peroxisome] <=> ADP [peroxisome] + ATP [cytosol] | several | - | NME1-NME2 or NME3 or NME4 or NME5 or NME7 or AK9 or NME6 or NME1 or NME2 | 1459, 18406340, 8132483, 14598172
MAR04915 | CoA [cytosol] => CoA [peroxisome] | several | - | - | 14598172 Closed in the default model.
MAR04924 | CO2 [cytosol] <=> CO2 [peroxisome] | several | - | - | 3888072, 911815
MAR04945 | formyl-CoA [cytosol] <=> formyl-CoA [peroxisome] | several | - | - | 11300510, 16171773, 18288723, 3768436, 911815
MAR05344 | H+ [cytosol] + Pi [cytosol] => H+ [peroxisome] + Pi [peroxisome] | several | - | - | 8691743 Closed in the default model.
MAR05346 | PPi [cytosol] <=> PPi [peroxisome] | several | - | - | 3031070, 6253473
MAR05362 | propanoyl-CoA [cytosol] => propanoyl-CoA [peroxisome] | several | - | - | - Closed in the default model.
MAR05453 | Na+ [cytosol] => Na+ [peroxisome] | several | - | - | - Closed in the default model.
MAR07590 | acylglycerone-phosphate [cytosol] <=> acylglycerone-phosphate [peroxisome] | several | - | - | -
MAR07596 | alkyl-glycerone-3-phosphate [cytosol] <=> alkyl-glycerone-3-phosphate [peroxisome] | several | - | - | -
MAR07707 | glyoxalate [cytosol] <=> glyoxalate [peroxisome] | several | - | - | -
MAR07771 | NAD+ [peroxisome] => NAD+ [cytosol] | several | - | - | - Closed in the default model.
MAR07775 | NADH [cytosol] => NADH [peroxisome] | several | - | - | - Closed in the default model.
MAR07777 | NADP+ [peroxisome] => NADP+ [cytosol] | several | - | - | -
MAR07779 | NADPH [cytosol] => NADPH [peroxisome] | several | - | - | -
MAR07782 | ADP [cytosol] => ADP [peroxisome] | several | - | - | - Closed in the default model.
MAR07783 | AMP [cytosol] => AMP [peroxisome] | several | - | - | - Closed in the default model.
MAR07785 | ATP [cytosol] => ATP [peroxisome] | several | - | - | - Closed in the default model.
MAR07788 | FADH2 [cytosol] => FADH2 [peroxisome] | several | - | - | - Closed in the default model.
MAR07790 | FAD [cytosol] => FAD [peroxisome] | several | - | - | - Closed in the default model.
MAR08020 | 1-piperideine-6-carboxylate [cytosol] => 1-piperideine-6-carboxylate [peroxisome] | several | - | - | - Closed in the default model.
MAR08359 | acetaldehyde [cytosol] => acetaldehyde [peroxisome] | several | - | - | - Closed in the default model.
MAR08414 | O2- [cytosol] <=> O2- [peroxisome] | several | - | - | -
MAR08754 | hypoxanthine [cytosol] => hypoxanthine [peroxisome] | several | - | - | - Closed in the default model.
MAR08756 | ethanol [cytosol] => ethanol [peroxisome] | several | - | - | - Closed in the default model.

Subsystem: Transport reactions